Generic genome-scale metabolic model of Homo sapiens (QuantitativeBiology/ai-hackathon-humangem): Beta oxidation of even-chain fatty acids (mitochondrial)
Organism: Homo sapiens
57 reactions and 15 genes.

- docosanoyl-CoA + FAD => (2E)-docosenoyl-CoA + FADH2 in the mitochondria. medium-chain acyl-CoA dehydrogenase (docosanoyl-CoA) (EC 1.3.8.7, 1.3.8.8, 1.3.8.9, 1.3.99.-), encoded by ACADVL or ACADL or ACAD9 or ACAD11. PMID 21237683.
- (2E)-docosenoyl-CoA + H2O => 3-hydroxydocosanoyl-CoA in the mitochondria. hydroxyacyl-CoA dehydrogenase trifunctional multienzyme complex ((2E)-docosenoyl-CoA) (EC 4.2.1.17), encoded by HADHA.
- 3-hydroxydocosanoyl-CoA + NAD+ => 3-oxodocosanoyl-CoA + H+ + NADH in the mitochondria. 3-hydroxyacyl-CoA dehydrogenase (3-hydroxydocosanoyl-CoA) (EC 1.1.1.35, 1.1.1.211), encoded by HSD17B10 and HADHA and HADH.
- 3-oxodocosanoyl-CoA + CoA => acetyl-CoA + eicosanoyl-CoA in the mitochondria. acetyl-CoA C-acyltransferase (3-oxodocosanoyl-CoA) (EC 2.3.1.16, 1.1.1.211), encoded by HADHA and HADHB and ACAA2.
- eicosanoyl-CoA + FAD => (2E)-eicosenoyl-CoA + FADH2 in the mitochondria. medium-chain acyl-CoA dehydrogenase (eicosanoyl-CoA) (EC 1.3.8.7, 1.3.8.8, 1.3.8.9, 1.3.99.-), encoded by ACADVL or ACADL or ACAD9 or ACAD11. PMID 21237683.
- (2E)-eicosenoyl-CoA + H2O => 3-hydroxyeicosanoyl-CoA in the mitochondria. hydroxyacyl-CoA dehydrogenase trifunctional multienzyme complex ((2E)-eicosenoyl-CoA) (EC 4.2.1.17), encoded by HADHA.
- 3-hydroxyeicosanoyl-CoA + NAD+ => 3-oxoeicosanoyl-CoA + H+ + NADH in the mitochondria. 3-hydroxyacyl-CoA dehydrogenase (3-hydroxyeicosanoyl-CoA) (EC 1.1.1.35, 1.1.1.211), encoded by HSD17B10 and HADHA and HADH.
- 3-oxoeicosanoyl-CoA + CoA => acetyl-CoA + stearoyl-CoA in the mitochondria. acetyl-CoA C-acyltransferase (3-oxoeicosanoyl-CoA) (EC 2.3.1.16, 1.1.1.211), encoded by HADHA and HADHB and ACAA2.
- FAD + stearoyl-CoA => (2E)-octadecenoyl-CoA + FADH2 in the mitochondria. medium-chain acyl-CoA dehydrogenase (stearoyl-CoA) (EC 1.3.8.7, 1.3.8.8, 1.3.8.9, 1.3.99.-), encoded by ACADVL or ACADL or ACADM or ACAD9. PMID 20490924.
- (2E)-octadecenoyl-CoA + H2O => 3-hydroxyoctadecanoyl-CoA in the mitochondria. hydroxyacyl-CoA dehydrogenase trifunctional multienzyme complex ((2E)-octadecenoyl-CoA) (EC 4.2.1.17), encoded by HADHA. PMID 20490924.
- 3-hydroxyoctadecanoyl-CoA + NAD+ => 3-oxooctadecanoyl-CoA + H+ + NADH in the mitochondria. 3-hydroxyacyl-CoA dehydrogenase (3-hydroxyoctadecanoyl-CoA) (EC 1.1.1.35, 1.1.1.211), encoded by HSD17B10 and HADHA and HADH. PMID 20490924.
- 3-oxooctadecanoyl-CoA + CoA => acetyl-CoA + palmitoyl-CoA in the mitochondria. acetyl-CoA C-acyltransferase (3-oxooctadecanoyl-CoA) (EC 2.3.1.16, 1.1.1.211), encoded by HADHA and HADHB and ACAA2. PMID 20490924.
- FAD + palmitoyl-CoA => (2E)-hexadecenoyl-CoA + FADH2 in the mitochondria. palmitoyl-CoA:electron-transfer flavoprotein 2,3-oxidoreductase (EC 1.3.8.7, 1.3.8.8, 1.3.8.9, 1.3.99.-), encoded by ACADVL or ACADL or ACADM or ACAD9. PMID 13295225, 1540149, 17603022, 1774065, 3597357, 6240978, 7876265.
- (2E)-hexadecenoyl-CoA + H2O => (S)-3-hydroxyhexadecanoyl-CoA in the mitochondria. (S)-3-Hydroxyhexadecanoyl-CoA hydro-lyase (EC 4.2.1.17), encoded by HADHA. PMID 8012501, 8188243, 1550553.
- (S)-3-hydroxyhexadecanoyl-CoA + NAD+ => 3-oxopalmitoyl-CoA + H+ + NADH in the mitochondria. (S)-3-Hydroxyhexadecanoyl-CoA:NAD+ oxidoreductase (EC 1.1.1.35, 1.1.1.211), encoded by HSD17B10 and HADHA and HADH. PMID 10231530, 10329704, 1550553, 1651711, 7150615, 8188243, 8687463, 9553139.
- 3-oxopalmitoyl-CoA + CoA => acetyl-CoA + myristoyl-CoA in the mitochondria. myristoyl-CoA:acetylCoA C-myristoyltransferase (EC 2.3.1.16, 1.1.1.211), encoded by HADHA and HADHB and ACAA2. PMID 10706581, 1121274, 1679347, 3194209, 6378901, 8241273.
- FAD + myristoyl-CoA => (2E)-tetradecenoyl-CoA + FADH2 in the mitochondria. tetradecanoyl-CoA:electron-transfer flavoprotein 2,3-oxidoreductase (EC 1.3.8.7, 1.3.8.8, 1.3.8.9, 1.3.99.-, 1.3.3.6), encoded by ACADVL or ACOX3 or ACADL or ACADM or ACOX1 or ACAD9. PMID 13295225, 1540149, 17603022, 1774065, 3597357, 6240978, 7876265.
- (2E)-tetradecenoyl-CoA + H2O => (S)-3-hydroxytetradecanoyl-CoA in the mitochondria. (S)-3-Hydroxytetradecanoyl-CoA hydro-lyase (EC 4.2.1.17), encoded by HADHA. PMID 8012501, 8188243, 1550553.
- (S)-3-hydroxytetradecanoyl-CoA + NAD+ => 3-oxotetradecanoyl-CoA + H+ + NADH in the mitochondria. (S)-3-Hydroxytetradecanoyl-CoA:NAD+ oxidoreductase (EC 1.1.1.35, 1.1.1.211), encoded by HSD17B10 and HADHA and HADH. PMID 10231530, 10329704, 1550553, 1651711, 7150615, 8188243, 8687463, 9553139, 1550553.
- 3-oxotetradecanoyl-CoA + CoA => acetyl-CoA + lauroyl-CoA in the mitochondria. Lauroyl-CoA:acetyl-CoA C-acyltransferase (EC 2.3.1.16, 1.1.1.211), encoded by HADHA and HADHB and ACAA2. PMID 1121274, 1679347, 3194209, 6378901, 8241273, 1550553.
- FAD + lauroyl-CoA => (2E)-dodecenoyl-CoA + FADH2 in the mitochondria. lauroyl-CoA:electron-transfer flavoprotein 2,3-oxidoreductase (EC 1.3.8.7, 1.3.8.8, 1.3.8.9, 1.3.99.-, 1.3.3.6), encoded by ACADVL or ACADL or ACADM or ACAD9. PMID 13295225, 1540149, 17603022, 1774065, 3597357, 6240978, 7876265.
- (2E)-dodecenoyl-CoA + H2O => (S)-3-hydroxydodecanoyl-CoA in the mitochondria. (S)-3-Hydroxydodecanoyl-CoA hydro-lyase (EC 1.3.3.6, 4.2.1.17), encoded by HADHA or ECHS1. PMID 17603022, 1774065, 3597357, 6240978, 7876265, 8012501, 8188243, 13295248.
- (S)-3-hydroxydodecanoyl-CoA + NAD+ => 3-oxododecanoyl-CoA + H+ + NADH in the mitochondria. (S)-3-hydroxydodecanoyl-CoA:NAD+ oxidoreductase (EC 1.1.1.35, 1.1.1.211), encoded by HSD17B10 and HADHA and HADH. PMID 10231530, 10329704, 1550553, 1651711, 7150615, 8188243, 8687463, 9553139, 8687463.
- 3-oxododecanoyl-CoA + CoA => acetyl-CoA + decanoyl-CoA in the mitochondria. Decanoyl-CoA:acetyl-CoA C-acyltransferase (EC 2.3.1.16, 1.1.1.211), encoded by HADHA and HADHB and ACAA2. PMID 1121274, 1679347, 3194209, 6378901, 8241273, 1550553.
- decanoyl-CoA + FAD => (2E)-decenoyl-CoA + FADH2 in the mitochondria. decanoyl-CoA:electron-transfer flavoprotein 2,3-oxidoreductase (EC 1.3.8.7, 1.3.99.-, 1.3.3.6), encoded by ACOX3 or ACOX1 or ACADM or ACAD9. PMID 13295225, 3597357, 17603022, 1774065, 6240978, 7876265.
- (2E)-decenoyl-CoA + H2O => (S)-hydroxydecanoyl-CoA in the mitochondria. (S)-Hydroxydecanoyl-CoA hydro-lyase (EC 4.2.1.17), encoded by HADHA or ECHS1. PMID 8012501, 8188243, 13295248.
- (S)-hydroxydecanoyl-CoA + NAD+ => 3-oxodecanoyl-CoA + H+ + NADH in the mitochondria. (S)-hydroxydecanoyl-CoA:NAD+ oxidoreductase (EC 1.1.1.35, 1.1.1.211), encoded by HSD17B10 and HADHA and HADH. PMID 10231530, 10329704, 1550553, 1651711, 7150615, 8188243, 8687463, 9553139, 8687463.
- 3-oxodecanoyl-CoA + CoA => acetyl-CoA + octanoyl-CoA in the mitochondria. Octanoyl-CoA:acetyl-CoA C-acyltransferase (EC 2.3.1.16, 1.1.1.211), encoded by HADHA and HADHB and ACAA2. PMID 1121274, 1679347, 3194209, 6378901, 8241273, 1550553.
- FAD + octanoyl-CoA => (2E)-octenoyl-CoA + FADH2 in the mitochondria. octanoyl-CoA:electron-transfer flavoprotein 2-oxidoreductase (EC 1.3.8.7, 1.3.99.-, 1.3.3.6), encoded by ACOX3 or ACOX1 or ACADM or ACAD9. PMID 17603022, 1774065, 13295225, 3597357, 6240978, 7876265.
- (2E)-octenoyl-CoA + H2O => (S)-hydroxyoctanoyl-CoA in the mitochondria. (S)-Hydroxyoctanoyl-CoA hydro-lyase (EC 4.2.1.17), encoded by HADHA or ECHS1. PMID 8012501, 8188243, 13295248.
- (S)-hydroxyoctanoyl-CoA + NAD+ => 3-oxooctanoyl-CoA + H+ + NADH in the mitochondria. (S)-hydroxyoctanoyl-CoA:NAD+ oxidoreductase (EC 1.1.1.35, 1.1.1.211), encoded by HSD17B10 and HADHA and HADH. PMID 10231530, 10329704, 1550553, 1651711, 7150615, 8188243, 8687463, 9553139, 8687463.
- 3-oxooctanoyl-CoA + CoA => acetyl-CoA + hexanoyl-CoA in the mitochondria. Hexanoyl-CoA:acetyl-CoA C-acyltransferase (EC 2.3.1.16, 1.1.1.211), encoded by HADHA and HADHB and ACAA2. PMID 1121274, 1679347, 3194209, 6378901, 8241273, 1550553.
- FAD + hexanoyl-CoA => (2E)-hexenoyl-CoA + FADH2 in the mitochondria. hexanoyl-CoA:electron-transfer flavoprotein 2,3-oxidoreductase (EC 1.3.8.5, 1.3.3.6), encoded by ACOX3 or ACOX1 or ACADSB. PMID 13295225, 3597357, 17603022, 1774065, 6240978, 7876265.
- (2E)-hexenoyl-CoA + H2O => (S)-hydroxyhexanoyl-CoA in the mitochondria. (S)-Hydroxyhexanoyl-CoA hydro-lyase (EC 4.2.1.17), encoded by HADHA or ECHS1. PMID 8012501, 8188243, 13295248.
- (S)-hydroxyhexanoyl-CoA + NAD+ => 3-oxohexanoyl-CoA + H+ + NADH in the mitochondria. (S)-hydroxyhexanoyl-CoA:NAD+ oxidoreductase (EC 1.1.1.35, 1.1.1.211), encoded by HSD17B10 and HADHA and HADH. PMID 10231530, 10329704, 1550553, 1651711, 7150615, 8188243, 8687463, 9553139, 8687463.
- 3-oxohexanoyl-CoA + CoA => acetyl-CoA + butyryl-CoA in the mitochondria. butanoyl-CoA:acetyl-CoA C-butanoyltransferase (EC 2.3.1.16, 1.1.1.211), encoded by HADHA and HADHB and ACAA2. PMID 10806397, 1121274, 1679347, 1735445, 1979337, 2048733, 3194209, 6378901, 8241273, 1550553.
- (9E)-tetradecenoyl-CoA + 6 CoA + 5 FAD + 6 H2O + 6 NAD+ => 7 acetyl-CoA + 5 FADH2 + 6 H+ + 6 NADH in the mitochondria. enoyl-CoA hydratase ((9E)-tetradecenoyl-CoA) (EC 4.2.1.17, 1.1.1.35, 1.1.1.211, 1.3.8.7, 1.3.8.8, 1.3.8.9, 2.3.1.16), encoded by ACAA1 or HSD17B10 or ACADVL or HADHA or ACADL or ACADM or ECHS1 or HADHB or HADH or ACAA2 or ACAD9.
- (13Z)-octadecenoyl-CoA + 8 CoA + 7 FAD + 8 H2O + 8 NAD+ => 9 acetyl-CoA + 7 FADH2 + 8 H+ + 8 NADH in the mitochondria. enoyl-CoA hydratase ((13Z)-octadecenoyl-CoA) (EC 4.2.1.17, 1.1.1.35, 1.1.1.211, 1.3.8.7, 1.3.8.8, 1.3.8.9, 2.3.1.16), encoded by ACAA1 or HSD17B10 or ACADVL or HADHA or ACADL or ACADM or ECHS1 or HADHB or HADH or ACAA2 or ACAD9.
- (9E)-octadecenoyl-CoA + 8 CoA + 7 FAD + 8 H2O + 8 NAD+ => 9 acetyl-CoA + 7 FADH2 + 8 H+ + 8 NADH in the mitochondria. enoyl-CoA hydratase ((9E)-octadecenoyl-CoA) (EC 4.2.1.17, 1.1.1.35, 1.1.1.211, 1.3.8.7, 1.3.8.8, 1.3.8.9, 2.3.1.16), encoded by ACAA1 or HSD17B10 or ACADVL or HADHA or ACADL or ACADM or ECHS1 or HADHB or HADH or ACAA2 or ACAD9.
- (7Z)-octadecenoyl-CoA + 8 CoA + 7 FAD + 8 H2O + 8 NAD+ => 9 acetyl-CoA + 7 FADH2 + 8 H+ + 8 NADH in the mitochondria. enoyl-CoA hydratase ((7Z)-octadecenoyl-CoA) (EC 4.2.1.17, 1.1.1.35, 1.1.1.211, 1.3.8.7, 1.3.8.8, 1.3.8.9, 2.3.1.16), encoded by ACAA1 or HSD17B10 or ACADVL or HADHA or ACADL or ACADM or ECHS1 or HADHB or HADH or ACAA2 or ACAD9.
- (6Z,9Z)-octadecadienoyl-CoA + 8 CoA + 6 FAD + 8 H2O + 8 NAD+ => 9 acetyl-CoA + 6 FADH2 + 8 H+ + 8 NADH in the mitochondria. enoyl-CoA hydratase ((6Z,9Z)-octadecadienoyl-CoA) (EC 4.2.1.17, 1.1.1.35, 1.1.1.211, 1.3.8.7, 1.3.8.8, 1.3.8.9, 2.3.1.16), encoded by ACAA1 or HSD17B10 or ACADVL or HADHA or ACADL or ACADM or ECHS1 or HADHB or HADH or ACAA2 or ACAD9.
- 9-eicosenoyl-CoA + 9 CoA + 8 FAD + 9 H2O + 9 NAD+ => 10 acetyl-CoA + 8 FADH2 + 9 H+ + 9 NADH in the mitochondria. enoyl-CoA hydratase (9-eicosenoyl-CoA) (EC 4.2.1.17, 1.1.1.35, 1.1.1.211, 1.3.8.7, 1.3.8.8, 1.3.8.9, 2.3.1.16), encoded by ACAA1 or HSD17B10 or ACADVL or HADHA or ACADL or ACADM or ECHS1 or HADHB or HADH or ACAA2 or ACAD9.
- (8Z,11Z)-eicosadienoyl-CoA + 9 CoA + 7 FAD + 9 H2O + 9 NAD+ => 10 acetyl-CoA + 7 FADH2 + 9 H+ + 9 NADH in the mitochondria. enoyl-CoA hydratase ((8Z,11Z)-eicosadienoyl-CoA) (EC 4.2.1.17, 1.1.1.35, 1.1.1.211, 1.3.8.7, 1.3.8.8, 1.3.8.9, 2.3.1.16), encoded by ACAA1 or HSD17B10 or ACADVL or HADHA or ACADL or ACADM or ECHS1 or HADHB or HADH or ACAA2 or ACAD9.
- (5Z,8Z,11Z)-eicosatrienoyl-CoA + 9 CoA + 6 FAD + 9 H2O + 9 NAD+ => 10 acetyl-CoA + 6 FADH2 + 9 H+ + 9 NADH in the mitochondria. enoyl-CoA hydratase ((5Z,8Z,11Z)-eicosatrienoyl-CoA) (EC 4.2.1.17, 1.1.1.35, 1.1.1.211, 1.3.8.7, 1.3.8.8, 1.3.8.9, 2.3.1.16), encoded by ACAA1 or HSD17B10 or ACADVL or HADHA or ACADL or ACADM or ECHS1 or HADHB or HADH or ACAA2 or ACAD9.
- (11Z)-docosenoyl-CoA + 10 CoA + 9 FAD + 10 H2O + 10 NAD+ => 11 acetyl-CoA + 9 FADH2 + 10 H+ + 10 NADH in the mitochondria. enoyl-CoA hydratase ((11Z)-docosenoyl-CoA) (EC 4.2.1.17, 1.1.1.35, 1.1.1.211, 1.3.8.7, 1.3.8.8, 1.3.8.9, 2.3.1.16), encoded by ACAA1 or HSD17B10 or ACADVL or HADHA or ACADL or ACADM or ECHS1 or HADHB or HADH or ACAA2 or ACAD9.
- (7Z,10Z,13Z,16Z)-docosatetraenoyl-CoA + 10 CoA + 6 FAD + 10 H2O + 10 NAD+ => 11 acetyl-CoA + 6 FADH2 + 10 H+ + 10 NADH in the mitochondria. enoyl-CoA hydratase ((7Z,10Z,13Z,16Z)-docosatetraenoyl-CoA) (EC 4.2.1.17, 1.1.1.35, 1.1.1.211, 1.3.8.7, 1.3.8.8, 1.3.8.9, 2.3.1.16), encoded by ACAA1 or HSD17B10 or ACADVL or HADHA or ACADL or ACADM or ECHS1 or HADHB or HADH or ACAA2 or ACAD9.
- (11Z,14Z)-eicosadienoyl-CoA + 9 CoA + 7 FAD + 9 H2O + 9 NAD+ => 10 acetyl-CoA + 7 FADH2 + 9 H+ + 9 NADH in the mitochondria. enoyl-CoA hydratase ((11Z,14Z)-eicosadienoyl-CoA) (EC 4.2.1.17, 1.1.1.35, 1.1.1.211, 1.3.8.7, 1.3.8.8, 1.3.8.9, 2.3.1.16), encoded by ACAA1 or HSD17B10 or ACADVL or HADHA or ACADL or ACADM or ECHS1 or HADHB or HADH or ACAA2 or ACAD9.
- (13Z,16Z)-docosadienoyl-CoA + 10 CoA + 8 FAD + 10 H2O + 10 NAD+ => 11 acetyl-CoA + 8 FADH2 + 10 H+ + 10 NADH in the mitochondria. enoyl-CoA hydratase ((13Z,16Z)-docosadienoyl-CoA) (EC 4.2.1.17, 1.1.1.35, 1.1.1.211, 1.3.8.7, 1.3.8.8, 1.3.8.9, 2.3.1.16), encoded by ACAA1 or HSD17B10 or ACADVL or HADHA or ACADL or ACADM or ECHS1 or HADHB or HADH or ACAA2 or ACAD9.
- 10,13,16-docosatrienoyl-CoA + 10 CoA + 7 FAD + 10 H2O + 10 NAD+ => 11 acetyl-CoA + 7 FADH2 + 10 H+ + 10 NADH in the mitochondria. enoyl-CoA hydratase (10,13,16-docosatrienoyl-CoA) (EC 4.2.1.17, 1.1.1.35, 1.1.1.211, 1.3.8.7, 1.3.8.8, 1.3.8.9, 2.3.1.16), encoded by ACAA1 or HSD17B10 or ACADVL or HADHA or ACADL or ACADM or ECHS1 or HADHB or HADH or ACAA2 or ACAD9.
- (8Z,11Z,14Z,17Z)-eicosatetraenoyl-CoA + 9 CoA + 5 FAD + 9 H2O + 9 NAD+ => 10 acetyl-CoA + 5 FADH2 + 9 H+ + 9 NADH in the mitochondria. enoyl-CoA hydratase ((8Z,11Z,14Z,17Z)-eicosatetraenoyl-CoA) (EC 4.2.1.17, 1.1.1.35, 1.1.1.211, 1.3.8.7, 1.3.8.8, 1.3.8.9, 2.3.1.16), encoded by ACAA1 or HSD17B10 or ACADVL or HADHA or ACADL or ACADM or ECHS1 or HADHB or HADH or ACAA2 or ACAD9.
- (5Z,8Z,11Z,14Z,17Z)-eicosapentaenoyl-CoA + 9 CoA + 4 FAD + 9 H2O + 9 NAD+ => 10 acetyl-CoA + 4 FADH2 + 9 H+ + 9 NADH in the mitochondria. enoyl-CoA hydratase ((5Z,8Z,11Z,14Z,17Z)-eicosapentaenoyl-CoA) (EC 4.2.1.17, 1.1.1.35, 1.1.1.211, 1.3.8.7, 1.3.8.8, 1.3.8.9, 2.3.1.16), encoded by ACAA1 or HSD17B10 or ACADVL or HADHA or ACADL or ACADM or ECHS1 or HADHB or HADH or ACAA2 or ACAD9.
- (7Z,10Z,13Z,16Z,19Z)-docosapentaenoyl-CoA + 10 CoA + 5 FAD + 10 H2O + 10 NAD+ => 11 acetyl-CoA + 5 FADH2 + 10 H+ + 10 NADH in the mitochondria. enoyl-CoA hydratase ((7Z,10Z,13Z,16Z,19Z)-docosapentaenoyl-CoA) (EC 4.2.1.17, 1.1.1.35, 1.1.1.211, 1.3.8.7, 1.3.8.8, 1.3.8.9, 2.3.1.16), encoded by ACAA1 or HSD17B10 or ACADVL or HADHA or ACADL or ACADM or ECHS1 or HADHB or HADH or ACAA2 or ACAD9.
- (4Z,7Z,10Z,13Z,16Z,19Z)-docosahexaenoyl-CoA + 10 CoA + 4 FAD + 10 H2O + 10 NAD+ => 11 acetyl-CoA + 4 FADH2 + 10 H+ + 10 NADH in the mitochondria. enoyl-CoA hydratase ((4Z,7Z,10Z,13Z,16Z,19Z)-docosahexaenoyl-CoA) (EC 4.2.1.17, 1.1.1.35, 1.1.1.211, 1.3.8.7, 1.3.8.8, 1.3.8.9, 2.3.1.16), encoded by ACAA1 or HSD17B10 or ACADVL or HADHA or ACADL or ACADM or ECHS1 or HADHB or HADH or ACAA2 or ACAD9.
- (11Z,14Z,17Z)-eicosatrienoyl-CoA + 9 CoA + 6 FAD + 9 H2O + 9 NAD+ => 10 acetyl-CoA + 6 FADH2 + 9 H+ + 9 NADH in the mitochondria. enoyl-CoA hydratase ((11Z,14Z,17Z)-eicosatrienoyl-CoA) (EC 4.2.1.17, 1.1.1.35, 1.1.1.211, 1.3.8.7, 1.3.8.8, 1.3.8.9, 2.3.1.16), encoded by ACAA1 or HSD17B10 or ACADVL or HADHA or ACADL or ACADM or ECHS1 or HADHB or HADH or ACAA2 or ACAD9.
- 13,16,19-docosatrienoyl-CoA + 10 CoA + 7 FAD + 10 H2O + 10 NAD+ => 11 acetyl-CoA + 7 FADH2 + 10 H+ + 10 NADH in the mitochondria. enoyl-CoA hydratase (13,16,19-docosatrienoyl-CoA) (EC 4.2.1.17, 1.1.1.35, 1.1.1.211, 1.3.8.7, 1.3.8.8, 1.3.8.9, 2.3.1.16), encoded by ACAA1 or HSD17B10 or ACADVL or HADHA or ACADL or ACADM or ECHS1 or HADHB or HADH or ACAA2 or ACAD9.
- 10,13,16,19-docosatetraenoyl-CoA + 10 CoA + 6 FAD + 10 H2O + 10 NAD+ => 11 acetyl-CoA + 6 FADH2 + 10 H+ + 10 NADH in the mitochondria. enoyl-CoA hydratase (10,13,16,19-docosatetraenoyl-CoA) (EC 4.2.1.17, 1.1.1.35, 1.1.1.211, 1.3.8.7, 1.3.8.8, 1.3.8.9, 2.3.1.16), encoded by ACAA1 or HSD17B10 or ACADVL or HADHA or ACADL or ACADM or ECHS1 or HADHB or HADH or ACAA2 or ACAD9.
- (6Z,9Z,12Z,15Z)-octadecatetraenoyl-CoA + 8 CoA + 4 FAD + 8 H2O + 8 NAD+ => 9 acetyl-CoA + 4 FADH2 + 8 H+ + 8 NADH in the mitochondria. enoyl-CoA hydratase ((6Z,9Z,12Z,15Z)-octadecatetraenoyl-CoA) (EC 4.2.1.17, 1.1.1.35, 1.1.1.211, 1.3.8.7, 1.3.8.8, 1.3.8.9, 2.3.1.16), encoded by ACAA1 or HSD17B10 or ACADVL or HADHA or ACADL or ACADM or ECHS1 or HADHB or HADH or ACAA2 or ACAD9.

Genes: ACADVL, ACADL, ACAD9, ACAD11, HADHA, HSD17B10, HADH, HADHB, ACAA2, ACADM, ACOX3, ACOX1, ECHS1, ACADSB, ACAA1